One subsystem of AGORA2 Salmonella enterica subsp enterica serovar Agona str 61 O 08, a genome-scale metabolic model of Salmonella enterica subsp enterica serovar Agona str 61 O 08, version 2.01: 20 reactions and 34 genes.

- L-aspartate + ATP → 4-Phospho-L-aspartate + ADP in the cytosol. aspartate kinase, irreversible, encoded by 1265630.3.2206.peg or 1265630.3.3831.peg or 1265630.3.3998.peg.
- L-Aspartate 4-semialdehyde + NADP+ + phosphate ⇌ 4-Phospho-L-aspartate + H+ + NADPH in the cytosol. aspartate-semialdehyde dehydrogenase (EC 1.2.1.11), encoded by 1265630.3.1762_2.peg. MetaNetX MNXR832.
- Choline sulfate + H2O → Choline + H+ + sulfate in the cytosol. Choline sulfate sulfohydrolase (EC 3.1.6.6), encoded by SA61_RS11640. MetaNetX MNXR1156.
- Choline + NAD+ → betaine aldehyde + H+ + NADH in the cytosol. choline dehydrogenase (EC 1.1.1.-, 1.1.1.1), encoded by SA61_RS16475 or SA61_RS27040 or WP_000152567.1 or WP_000864936.1 or SA61_RS15565. Rhea 33054; KEGG R08557; MetaNetX MNXR96697.
- L-homoserine + NAD+ ⇌ L-Aspartate 4-semialdehyde + H+ + NADH in the cytosol. homoserine dehydrogenase (NADH) (EC 1.1.1.3), encoded by 1265630.3.3831_1.peg or 1265630.3.3998_1.peg. MetaNetX MNXR3044.
- L-homoserine + NADP+ ⇌ L-Aspartate 4-semialdehyde + H+ + NADPH in the cytosol. homoserine dehydrogenase (NADPH) (EC 1.1.1.3), encoded by 1265630.3.3831.peg or 1265630.3.3998.peg. MetaNetX MNXR3045.
- ATP + L-homoserine → ADP + H+ + O-phosphonato-L-homoserine(2-) in the cytosol. homoserine kinase (EC 2.7.1.39), encoded by 1265630.3.3999_6.peg. Rhea 13988; KEGG R01771; MetaNetX MNXR100737.
- H2O + O-phosphonato-L-homoserine(2-) → phosphate + L-threonine in the cytosol. Threonine Synthase (EC 4.2.3.1), encoded by 1265630.3.4000.peg. KEGG R01466; MetaNetX MNXR104846.
- L-threonine → Acetaldehyde + Glycine in the cytosol. Threonine aldolase, encoded by 1265630.3.1521.peg.
- Glycine + H+ + Lipoylprotein → S-Aminomethyldihydrolipoylprotein + CO2 in the cytosol. glycine-cleavage complex (EC 1.4.4.2), encoded by SA61_RS10610. MetaNetX MNXR55549.
- S-Aminomethyldihydrolipoylprotein + 5,6,7,8-Tetrahydrofolate → Dihydrolipolprotein + 5,10-Methylenetetrahydrofolate + Ammonium in the cytosol. glycine cleavage complex (EC 2.1.2.10), encoded by (SA61_RS10620 and SA61_RS10615) or (WP_001028589.1 or SA61_RS08900). MetaNetX MNXR82977.
- Dihydrolipolprotein + NAD+ → H+ + Lipoylprotein + NADH in the cytosol. glycine-cleavage complex (EC 1.8.1.4), encoded by (SA61_RS10610 and SA61_RS10615) or (unknown gene and SA61_RS10615 and unknown gene). MetaNetX MNXR2572.
- L-serine + 5,6,7,8-Tetrahydrofolate ⇌ Glycine + H2O + 5,10-Methylenetetrahydrofolate in the cytosol. Glycine Hydroxymethyltransferase, Reversible (EC 2.1.2.1), encoded by 1265630.3.357.peg. Rhea 15484; KEGG R00945; MetaNetX MNXR100142.
- Acetyl-CoA + Glycine → L-2-amino-3-oxobutanoic acid + CoA in the cytosol. glycine C-acetyltransferase irreversible, encoded by 1265630.3.4177_4.peg.
- NAD+ + L-threonine → L-2-amino-3-oxobutanoic acid + H+ + NADH in the cytosol. L-threonine dehydrogenase (EC 1.1.1.103), encoded by 1265630.3.4178.peg. MetaNetX MNXR69968.
- L-threonine → 2-Oxobutanoate + Ammonium in the cytosol. L-Threonine Deaminase (EC 4.3.1.19), encoded by 1265630.3.3658_2.peg or 1265630.3.4404_3.peg. KEGG R00996; MetaNetX MNXR104714.
- H2O + H+ + O-Carbamoyl-L-serine ⇌ CO2 + 2 Ammonium + Pyruvate in the cytosol. O-carbamoyl-L-serine ammonia-lyase (decarboxylating; pyruvate-forming), encoded by WP_000624277.1 or WP_000626384.1 or WP_001518989.1.
- 3-phosphonatooxypyruvate(3-) + L-glutamate → 2-Oxoglutarate + O-Phospho-L-serine in the cytosol. Phosphoserine Transaminase (EC 2.6.1.52), encoded by 1265630.3.2848_2.peg. Rhea 14332; KEGG R04173; MetaNetX MNXR103225.
- H2O + O-Phospho-L-serine → phosphate + L-serine in the cytosol. Phosphoserine Phosphatase (L-Serine) (EC 3.1.3.3), encoded by 1265630.3.3975_4.peg or 1265630.3.3976_4.peg or 1265630.3.4281_4.peg. Rhea 21211; KEGG R00582; MetaNetX MNXR103260.
- D-serine → Ammonium + Pyruvate in the cytosol. d_Serine deaminase (EC 4.3.1.18), encoded by WP_000427987.1 or SA61_RS22915. MetaNetX MNXR84189.

Subsystem: Glycine, serine, alanine, and threonine metabolism